Biosynthesis of secondary metabolites - Candidatus Hamiltonella defensa (Acyrthosiphon pisum) (part 1 of 2)
KEGG pathway hde01110
Organism: Candidatus Hamiltonella defensa (Acyrthosiphon pisum) (Prokaryotes > Bacteria > Enterobacteria > Williamhamiltonella)
Projected from a reference pathway through KEGG orthologs, so not all of it need apply to this organism.
Class: Pathway map

## Ubiquinone biosynthesis, prokaryotes, chorismate (+ polyprenyl-PP) => ubiquinol (module M00117, complete in this genome)
1. Chorismate <=> 4-Hydroxybenzoate. 4-Hydroxybenzoate + Pyruvate <=> Chorismate (R01302, EC 4.1.3.40). Catalysed by chorismate lyase: ubiC (HDEF_1632).
2. 4-Hydroxybenzoate + all-trans-Polyprenyl diphosphate <=> 4-Hydroxy-3-polyprenylbenzoate. all-trans-Polyprenyl diphosphate + 4-Hydroxybenzoate <=> 4-Hydroxy-3-polyprenylbenzoate + Diphosphate (R05000, EC 2.5.1.39). Catalysed by 4-hydroxybenzoate polyprenyltransferase: ubiA (HDEF_1631).
3. 4-Hydroxy-3-polyprenylbenzoate <=> 2-Polyprenylphenol. 2-Polyprenylphenol + CO2 <=> 4-Hydroxy-3-polyprenylbenzoate (R04985, EC 4.1.1.98). Catalysed by 4-hydroxy-3-polyprenylbenzoate decarboxylase: ubiD (HDEF_2109); flavin prenyltransferase: ubiX (HDEF_0789).
4. 2-Polyprenylphenol <=> 2-Polyprenyl-6-hydroxyphenol. 2-Polyprenylphenol + NADPH + H+ + Oxygen <=> 2-Polyprenyl-6-hydroxyphenol + NADP+ + H2O (R08768, EC 1.14.13.240). Catalysed by 2-polyprenylphenol 6-hydroxylase: HDEF_2080.
5. 2-Polyprenyl-6-hydroxyphenol <=> 2-Polyprenyl-6-methoxyphenol. 2-Polyprenyl-6-hydroxyphenol + S-Adenosyl-L-methionine <=> 2-Polyprenyl-6-methoxyphenol + S-Adenosyl-L-homocysteine (R08769, EC 2.1.1.222). Catalysed by 2-polyprenyl-6-hydroxyphenyl methylase / 3-demethylubiquinone-9 3-methyltransferase: ubiG (HDEF_1517).
6. 2-Polyprenyl-6-methoxyphenol <=> 2-Methoxy-6-all-trans-polyprenyl-1,4-benzoquinol. 2-Polyprenyl-6-methoxyphenol + Oxygen <=> 2-Methoxy-6-all-trans-polyprenyl-1,4-benzoquinol + H2O (R12658, EC 1.14.13.-). Catalysed by 2-octaprenyl-6-methoxyphenol hydroxylase: ubiH (HDEF_0027).
7. 2-Methoxy-6-all-trans-polyprenyl-1,4-benzoquinol <=> 5-Methoxy-2-methyl-3-(all-trans-polyprenyl)benzene-1,4-diol. S-Adenosyl-L-methionine + 2-Methoxy-6-all-trans-polyprenyl-1,4-benzoquinol <=> S-Adenosyl-L-homocysteine + 5-Methoxy-2-methyl-3-(all-trans-polyprenyl)benzene-1,4-diol (R09737, EC 2.1.1.201). Catalysed by demethylmenaquinone methyltransferase / 2-methoxy-6-polyprenyl-1,4-benzoquinol methylase: ubiE (HDEF_1732).
8. 5-Methoxy-2-methyl-3-(all-trans-polyprenyl)benzene-1,4-diol <=> 3-Demethylubiquinol. 5-Methoxy-2-methyl-3-(all-trans-polyprenyl)benzene-1,4-diol + Reduced acceptor + Oxygen <=> 3-Demethylubiquinol + Acceptor + H2O (R12067, EC 1.14.99.60). Catalysed by 3-demethoxyubiquinol 3-hydroxylase: ubiF (HDEF_0071).
9. 3-Demethylubiquinol <=> Ubiquinol. S-Adenosyl-L-methionine + 3-Demethylubiquinol <=> S-Adenosyl-L-homocysteine + Ubiquinol (R12657, EC 2.1.1.64). Catalysed by 2-polyprenyl-6-hydroxyphenyl methylase / 3-demethylubiquinone-9 3-methyltransferase: ubiG.

## Shikimate pathway, phosphoenolpyruvate + erythrose-4P => chorismate (module M00022, complete in this genome)
1. Phosphoenolpyruvate + D-Erythrose 4-phosphate <=> 2-Dehydro-3-deoxy-D-arabino-heptonate 7-phosphate. Phosphoenolpyruvate + D-Erythrose 4-phosphate + H2O <=> 2-Dehydro-3-deoxy-D-arabino-heptonate 7-phosphate + Orthophosphate (R01826, EC 2.5.1.54). Catalysed by 3-deoxy-7-phosphoheptulonate synthase: aroH (HDEF_0075).
2. 2-Dehydro-3-deoxy-D-arabino-heptonate 7-phosphate <=> 3-Dehydroquinate. 2-Dehydro-3-deoxy-D-arabino-heptonate 7-phosphate <=> 3-Dehydroquinate + Orthophosphate (R03083, EC 4.2.3.4). Catalysed by 3-dehydroquinate synthase: aroB (HDEF_1640).
3. 3-Dehydroquinate <=> 3-Dehydroshikimate. 3-Dehydroquinate <=> 3-Dehydroshikimate + H2O (R03084, EC 4.2.1.10). Catalysed by 3-dehydroquinate dehydratase II: aroQ (HDEF_0074).
4. 3-Dehydroshikimate <=> Shikimate. Shikimate + NADP+ <=> 3-Dehydroshikimate + NADPH + H+ (R02413, EC 1.1.1.25). Catalysed by shikimate dehydrogenase: aroE (HDEF_1254).
5. Shikimate <=> Shikimate 3-phosphate. ATP + Shikimate <=> ADP + Shikimate 3-phosphate (R02412, EC 2.7.1.71). Catalysed by shikimate kinase: aroK (HDEF_1641).
6. Shikimate 3-phosphate <=> 5-O-(1-Carboxyvinyl)-3-phosphoshikimate. Phosphoenolpyruvate + Shikimate 3-phosphate <=> Orthophosphate + 5-O-(1-Carboxyvinyl)-3-phosphoshikimate (R03460, EC 2.5.1.19). Catalysed by 3-phosphoshikimate 1-carboxyvinyltransferase: aroA (HDEF_0694).
7. 5-O-(1-Carboxyvinyl)-3-phosphoshikimate <=> Chorismate. 5-O-(1-Carboxyvinyl)-3-phosphoshikimate <=> Chorismate + Orthophosphate (R01714, EC 4.2.3.5). Catalysed by chorismate synthase: aroC (HDEF_0459).

## Threonine biosynthesis, aspartate => homoserine => threonine (module M00018, complete in this genome)
1. L-Aspartate <=> 4-Phospho-L-aspartate. ATP + L-Aspartate <=> ADP + 4-Phospho-L-aspartate (R00480, EC 2.7.2.4). Catalysed by bifunctional aspartokinase / homoserine dehydrogenase 1: thrA (HDEF_1900).
2. 4-Phospho-L-aspartate <=> L-Aspartate 4-semialdehyde. L-Aspartate 4-semialdehyde + Orthophosphate + NADP+ <=> 4-Phospho-L-aspartate + NADPH + H+ (R02291, EC 1.2.1.11). Catalysed by aspartate-semialdehyde dehydrogenase: asd (HDEF_2070).
3. L-Aspartate 4-semialdehyde <=> L-Homoserine. L-Homoserine + NAD+ <=> L-Aspartate 4-semialdehyde + NADH + H+ (R01773, EC 1.1.1.3). Catalysed by bifunctional aspartokinase / homoserine dehydrogenase 1: thrA. Alternatively: L-Homoserine + NADP+ <=> L-Aspartate 4-semialdehyde + NADPH + H+ (R01775, EC 1.1.1.3). Catalysed by bifunctional aspartokinase / homoserine dehydrogenase 1: thrA.
4. L-Homoserine <=> O-Phospho-L-homoserine. ATP + L-Homoserine <=> ADP + O-Phospho-L-homoserine (R01771, EC 2.7.1.39). Catalysed by homoserine kinase: thrB (HDEF_1899).
5. O-Phospho-L-homoserine <=> L-Threonine. O-Phospho-L-homoserine + H2O <=> L-Threonine + Orthophosphate (R01466, EC 4.2.3.1). Catalysed by threonine synthase: thrC (HDEF_1898).

## Heme biosynthesis, plants and bacteria, glutamate => heme (module M00121, partly present)
1. L-Glutamate <=> L-Glutamyl-tRNA(Glu). tRNA(Glu) + L-Glutamate + ATP <=> L-Glutamyl-tRNA(Glu) + Diphosphate + AMP (R05578, EC 6.1.1.17). Catalysed by glutamyl-tRNA synthetase: gltX (HDEF_0366).
2. L-Glutamyl-tRNA(Glu) <=> (S)-4-Amino-5-oxopentanoate. Reaction R04109. No gene is listed for this step.
3. (S)-4-Amino-5-oxopentanoate <=> 5-Aminolevulinate. 5-Aminolevulinate <=> (S)-4-Amino-5-oxopentanoate (R02272, EC 5.4.3.8). Catalysed by glutamate-1-semialdehyde 2,1-aminomutase: hemL (HDEF_1725).
4. 5-Aminolevulinate <=> Porphobilinogen. 2 5-Aminolevulinate <=> Porphobilinogen + 2 H2O (R00036, EC 4.2.1.24). Catalysed by porphobilinogen synthase: hemB (HDEF_2111).
5. Porphobilinogen <=> Hydroxymethylbilane. 4 Porphobilinogen + H2O <=> Hydroxymethylbilane + 4 Ammonia (R00084, EC 2.5.1.61). Catalysed by hydroxymethylbilane synthase: hemC (HDEF_0703).
6. Hydroxymethylbilane <=> Uroporphyrinogen III. Hydroxymethylbilane <=> Uroporphyrinogen III + H2O (R03165, EC 4.2.1.75). Catalysed by uroporphyrinogen-III synthase: hemD (HDEF_0704).
7. Uroporphyrinogen III <=> Coproporphyrinogen III. Uroporphyrinogen III <=> Coproporphyrinogen III + 4 CO2 (R03197, EC 4.1.1.37). Catalysed by uroporphyrinogen decarboxylase: hemE (HDEF_2274).
8. Coproporphyrinogen III <=> Protoporphyrinogen IX. Coproporphyrinogen III + Oxygen <=> Protoporphyrinogen IX + 2 CO2 + 2 H2O (R03220, EC 1.3.3.3). Catalysed by coproporphyrinogen III oxidase: hemF (HDEF_1258).
9. Protoporphyrinogen IX <=> Protoporphyrin. Protoporphyrinogen IX + 3 Quinone <=> Protoporphyrin + 3 Hydroquinone (R09489, EC 1.3.5.3). Catalysed by menaquinone-dependent protoporphyrinogen oxidase: hemG (HDEF_1765).
10. Protoporphyrin <=> Heme. Protoporphyrin + Fe2+ <=> Heme + 2 H+ (R00310, EC 4.98.1.1). Catalysed by protoporphyrin/coproporphyrin ferrochelatase: hemH (HDEF_0207).

## Riboflavin biosynthesis, plants and bacteria, GTP => riboflavin/FMN/FAD (module M00125, partly present)
1. GTP <=> 2,5-Diamino-6-(5-phospho-D-ribosylamino)pyrimidin-4(3H)-one. GTP + 4 H2O <=> Formate + 2,5-Diamino-6-(5-phospho-D-ribosylamino)pyrimidin-4(3H)-one + 2 Orthophosphate (R00425, EC 3.5.4.25). Catalysed by GTP cyclohydrolase II: ribA (HDEF_0118).
2. 2,5-Diamino-6-(5-phospho-D-ribosylamino)pyrimidin-4(3H)-one <=> 5-Amino-6-(5'-phosphoribosylamino)uracil. 2,5-Diamino-6-(5-phospho-D-ribosylamino)pyrimidin-4(3H)-one + H2O <=> 5-Amino-6-(5'-phosphoribosylamino)uracil + Ammonia (R03459, EC 3.5.4.26). Catalysed by diaminohydroxyphosphoribosylaminopyrimidine deaminase / 5-amino-6-(5-phosphoribosylamino)uracil reductase: ribD (HDEF_0030).
3. 5-Amino-6-(5'-phosphoribosylamino)uracil <=> 5-Amino-6-(5'-phospho-D-ribitylamino)uracil. 5-Amino-6-(5'-phospho-D-ribitylamino)uracil + NADP+ <=> 5-Amino-6-(5'-phosphoribosylamino)uracil + NADPH + H+ (R03458, EC 1.1.1.193). Catalysed by diaminohydroxyphosphoribosylaminopyrimidine deaminase / 5-amino-6-(5-phosphoribosylamino)uracil reductase: ribD.
4. 5-Amino-6-(5'-phospho-D-ribitylamino)uracil <=> 5-Amino-6-(1-D-ribitylamino)uracil. Reaction R07280. No gene is listed for this step.
5. New starting compound: D-Ribulose 5-phosphate <=> L-3,4-Dihydroxybutan-2-one 4-phosphate. D-Ribulose 5-phosphate <=> L-3,4-Dihydroxybutan-2-one 4-phosphate + Formate (R07281, EC 4.1.99.12). Catalysed by 3,4-dihydroxy 2-butanone 4-phosphate synthase: ribB (HDEF_0105).
6. 5-Amino-6-(1-D-ribitylamino)uracil + L-3,4-Dihydroxybutan-2-one 4-phosphate <=> 6,7-Dimethyl-8-(D-ribityl)lumazine. 5-Amino-6-(1-D-ribitylamino)uracil + L-3,4-Dihydroxybutan-2-one 4-phosphate <=> 6,7-Dimethyl-8-(D-ribityl)lumazine + 2 H2O + Orthophosphate (R04457, EC 2.5.1.78). Catalysed by 6,7-dimethyl-8-ribityllumazine synthase: ribE (HDEF_1930).
7. 6,7-Dimethyl-8-(D-ribityl)lumazine <=> Riboflavin. 2 6,7-Dimethyl-8-(D-ribityl)lumazine <=> Riboflavin + 5-Amino-6-(1-D-ribitylamino)uracil (R00066, EC 2.5.1.9). Catalysed by riboflavin synthase: ribC (HDEF_0623).
8. Riboflavin <=> FMN. ATP + Riboflavin <=> ADP + FMN (R00549, EC 2.7.1.26). Catalysed by riboflavin kinase / FMN adenylyltransferase: ribF (HDEF_0830).
9. FMN <=> FAD. ATP + FMN <=> Diphosphate + FAD (R00161, EC 2.7.7.2). Catalysed by riboflavin kinase / FMN adenylyltransferase: ribF.

## C5 isoprenoid biosynthesis, non-mevalonate pathway (module M00096, partly present)
1. D-Glyceraldehyde 3-phosphate + Pyruvate <=> 1-Deoxy-D-xylulose 5-phosphate. Pyruvate + D-Glyceraldehyde 3-phosphate <=> 1-Deoxy-D-xylulose 5-phosphate + CO2 (R05636, EC 2.2.1.7). Catalysed by 1-deoxy-D-xylulose-5-phosphate synthase: dxs (HDEF_1608).
2. 1-Deoxy-D-xylulose 5-phosphate <=> 2-C-Methyl-D-erythritol 4-phosphate. 2-C-Methyl-D-erythritol 4-phosphate + NADP+ <=> 1-Deoxy-D-xylulose 5-phosphate + NADPH + H+ (R05688, EC 1.1.1.267). Catalysed by 1-deoxy-D-xylulose-5-phosphate reductoisomerase: dxr (HDEF_1308).
3. 2-C-Methyl-D-erythritol 4-phosphate <=> 4-(Cytidine 5'-diphospho)-2-C-methyl-D-erythritol. 2-C-Methyl-D-erythritol 4-phosphate + CTP <=> 4-(Cytidine 5'-diphospho)-2-C-methyl-D-erythritol + Diphosphate (R05633, EC 2.7.7.60). Catalysed by 2-C-methyl-D-erythritol 4-phosphate cytidylyltransferase: ispD (HDEF_1715).
4. 4-(Cytidine 5'-diphospho)-2-C-methyl-D-erythritol <=> 2-Phospho-4-(cytidine 5'-diphospho)-2-C-methyl-D-erythritol. 4-(Cytidine 5'-diphospho)-2-C-methyl-D-erythritol + ATP <=> 2-Phospho-4-(cytidine 5'-diphospho)-2-C-methyl-D-erythritol + ADP (R05634, EC 2.7.1.148). Catalysed by 4-diphosphocytidyl-2-C-methyl-D-erythritol kinase: ispE (HDEF_2120).
5. 2-Phospho-4-(cytidine 5'-diphospho)-2-C-methyl-D-erythritol <=> 2-C-Methyl-D-erythritol 2,4-cyclodiphosphate. 2-Phospho-4-(cytidine 5'-diphospho)-2-C-methyl-D-erythritol <=> 2-C-Methyl-D-erythritol 2,4-cyclodiphosphate + CMP (R05637, EC 4.6.1.12). Catalysed by 2-C-methyl-D-erythritol 2,4-cyclodiphosphate synthase: ispF (HDEF_1714).
6. 2-C-Methyl-D-erythritol 2,4-cyclodiphosphate <=> 1-Hydroxy-2-methyl-2-butenyl 4-diphosphate. 2-C-Methyl-D-erythritol 2,4-cyclodiphosphate + 2 Reduced ferredoxin <=> 1-Hydroxy-2-methyl-2-butenyl 4-diphosphate + H2O + 2 Oxidized ferredoxin (R08689, EC 1.17.7.1). Catalysed by (E)-4-hydroxy-3-methylbut-2-enyl-diphosphate synthase: ispG (HDEF_0752). Alternatively: 1-Hydroxy-2-methyl-2-butenyl 4-diphosphate + H2O + Oxidized flavodoxin <=> 2-C-Methyl-D-erythritol 2,4-cyclodiphosphate + Reduced flavodoxin (R10859, EC 1.17.7.3). Catalysed by (E)-4-hydroxy-3-methylbut-2-enyl-diphosphate synthase: ispG.
7. 1-Hydroxy-2-methyl-2-butenyl 4-diphosphate <=> Isopentenyl diphosphate. 1-Hydroxy-2-methyl-2-butenyl 4-diphosphate + 2 Reduced ferredoxin + 2 H+ <=> Isopentenyl diphosphate + 2 Oxidized ferredoxin + H2O (R05884, EC 1.17.7.4). Catalysed by 4-hydroxy-3-methylbut-2-en-1-yl diphosphate reductase: ispH (HDEF_0834).
8. Isopentenyl diphosphate <=> Dimethylallyl diphosphate. Reaction R01123. No gene is listed for this step.

## Lysine biosynthesis, DAP aminotransferase pathway, aspartate => lysine (module M00527, partly present)
1. L-Aspartate <=> 4-Phospho-L-aspartate. Reaction R00480 (thrA), as in step 1 of module M00018.
2. 4-Phospho-L-aspartate <=> L-Aspartate 4-semialdehyde. Reaction R02291 (asd), as in step 2 of module M00018.
3. L-Aspartate 4-semialdehyde <=> (2S,4S)-4-Hydroxy-2,3,4,5-tetrahydrodipicolinate. L-Aspartate 4-semialdehyde + Pyruvate <=> (2S,4S)-4-Hydroxy-2,3,4,5-tetrahydrodipicolinate + H2O (R10147, EC 4.3.3.7). Catalysed by 4-hydroxy-tetrahydrodipicolinate synthase: dapA (HDEF_1839).
4. (2S,4S)-4-Hydroxy-2,3,4,5-tetrahydrodipicolinate <=> 2,3,4,5-Tetrahydrodipicolinate. 2,3,4,5-Tetrahydrodipicolinate + NAD+ + H2O <=> (2S,4S)-4-Hydroxy-2,3,4,5-tetrahydrodipicolinate + NADH + H+ (R04198, EC 1.17.1.8). Catalysed by 4-hydroxy-tetrahydrodipicolinate reductase: dapB (HDEF_0637). Alternatively: 2,3,4,5-Tetrahydrodipicolinate + NADP+ + H2O <=> (2S,4S)-4-Hydroxy-2,3,4,5-tetrahydrodipicolinate + NADPH + H+ (R04199, EC 1.17.1.8). Catalysed by 4-hydroxy-tetrahydrodipicolinate reductase: dapB.
5. 2,3,4,5-Tetrahydrodipicolinate <=> LL-2,6-Diaminoheptanedioate. Reaction R07613. No gene is listed for this step.
6. LL-2,6-Diaminoheptanedioate <=> meso-2,6-Diaminoheptanedioate (R02735, EC 5.1.1.7). Catalysed by diaminopimelate epimerase: dapF (HDEF_0699).
7. meso-2,6-Diaminoheptanedioate <=> L-Lysine. meso-2,6-Diaminoheptanedioate <=> L-Lysine + CO2 (R00451, EC 4.1.1.20). Catalysed by diaminopimelate decarboxylase: HDEF_1874.

## Glyoxylate cycle (module M00012, partly present)
1. Acetyl-CoA + Oxaloacetate <=> Citrate. Citrate + CoA <=> Acetyl-CoA + H2O + Oxaloacetate (R00351, EC 2.3.3.1). Catalysed by citrate synthase: gltA (HDEF_1882).
2. Citrate <=> cis-Aconitate. Citrate <=> cis-Aconitate + H2O (R01325, EC 4.2.1.3). Catalysed by aconitate hydratase: acnA (HDEF_1307).
3. cis-Aconitate <=> Isocitrate. Isocitrate <=> cis-Aconitate + H2O (R01900, EC 4.2.1.3). Catalysed by aconitate hydratase: acnA.
4. Isocitrate <=> Glyoxylate. Reaction R00479. No gene is listed for this step.
5. Acetyl-CoA + Glyoxylate => (S)-Malate. Reaction R00472 or R00473 then R10612. No gene is listed for this step.
6. (S)-Malate <=> Oxaloacetate. (S)-Malate + NAD+ <=> Oxaloacetate + NADH + H+ (R00342, EC 1.1.1.37). Catalysed by malate dehydrogenase: mdh (HDEF_0460).

## C10-C20 isoprenoid biosynthesis, bacteria (module M00364, partly present)
1. Dimethylallyl diphosphate + Isopentenyl diphosphate <=> Geranyl diphosphate. Dimethylallyl diphosphate + Isopentenyl diphosphate <=> Diphosphate + Geranyl diphosphate (R01658, EC 2.5.1.1). Catalysed by farnesyl diphosphate synthase: ispA (HDEF_1607).
2. Geranyl diphosphate + Isopentenyl diphosphate <=> trans,trans-Farnesyl diphosphate. Geranyl diphosphate + Isopentenyl diphosphate <=> Diphosphate + trans,trans-Farnesyl diphosphate (R02003, EC 2.5.1.10). Catalysed by farnesyl diphosphate synthase: ispA.
3. trans,trans-Farnesyl diphosphate + Isopentenyl diphosphate <=> Geranylgeranyl diphosphate. Reaction R02061. No gene is listed for this step.

## Further reactions
  trans-Anhydromevalonate 5-phosphate <=> Isopentenyl phosphate. trans-Anhydromevalonate 5-phosphate <=> Isopentenyl phosphate + CO2 (R12895, EC 4.1.1.126). Catalysed by flavin prenyltransferase: ubiX.
  Glycine <=> L-Serine. 5,10-Methylenetetrahydrofolate + Glycine + H2O <=> Tetrahydrofolate + L-Serine (R00945, EC 2.1.2.1). Catalysed by glycine hydroxymethyltransferase: glyA (HDEF_0160).
  Glycine <=> Ammonia. Glycine + Tetrahydrofolate + NAD+ <=> 5,10-Methylenetetrahydrofolate + Ammonia + CO2 + NADH + H+ (R01221, EC 1.4.1.27). Catalysed by dihydrolipoyl dehydrogenase: lpd_2 (HDEF_2042).
  Demethylmenaquinol <=> Menaquinol. Demethylmenaquinol + S-Adenosyl-L-methionine <=> Menaquinol + S-Adenosyl-L-homocysteine (R09736, EC 2.1.1.163). Catalysed by demethylmenaquinone methyltransferase / 2-methoxy-6-polyprenyl-1,4-benzoquinol methylase: ubiE.
  D-Fructose 6-phosphate <=> D-Mannose 6-phosphate. D-Mannose 6-phosphate <=> D-Fructose 6-phosphate (R00772, EC 5.3.1.8). Catalysed by mannose-6-phosphate isomerase: manA (HDEF_0487).
  D-Mannose 6-phosphate <=> D-Mannose 1-phosphate (R01818, EC 5.4.2.8). Catalysed by phosphomannomutase: cpsG (HDEF_0176).
  Uroporphyrinogen III <=> Precorrin 2. 2 S-Adenosyl-L-methionine + Uroporphyrinogen III <=> 2 S-Adenosyl-L-homocysteine + Precorrin 2 (R03194, EC 2.1.1.107). Catalysed by uroporphyrin-III C-methyltransferase: hemX (HDEF_0705).
  Anthraniloyl-CoA <=> 2-Methylquinolin-4-ol. Anthraniloyl-CoA + 2 Malonyl-CoA <=> 2-Methylquinolin-4-ol + 3 CO2 + 3 CoA (R12049, EC 2.3.1.-). Catalysed by acyl carrier protein: acpP (HDEF_0448), HDEF_1211.
  L-Methionine <=> S-Adenosyl-L-methionine. Orthophosphate + Diphosphate + S-Adenosyl-L-methionine <=> ATP + L-Methionine + H2O (R00177, EC 2.5.1.6). Catalysed by S-adenosylmethionine synthetase: metK (HDEF_0506).
  Phosphoenolpyruvate <=> 3-Phosphonopyruvate (R00661, EC 5.4.2.9). Catalysed by phosphoenolpyruvate phosphomutase: HDEF_0203.
  3-Phosphonopyruvate <=> Phosphonoacetaldehyde. 3-Phosphonopyruvate <=> Phosphonoacetaldehyde + CO2 (R04053, EC 4.1.1.82). Catalysed by phosphonopyruvate decarboxylase: HDEF_0202.
  L-Glutamine <=> Carbamoyl phosphate. 2 ATP + L-Glutamine + HCO3- + H2O <=> 2 ADP + Orthophosphate + L-Glutamate + Carbamoyl phosphate (R00575, EC 6.3.5.5). Catalysed by carbamoyl-phosphate synthase large subunit: carB (HDEF_0108); carbamoyl-phosphate synthase small subunit: carA (HDEF_0107).
  Chorismate <=> Prephenate (R01715, EC 5.4.99.5). Catalysed by chorismate mutase: HDEF_0096.
  Phenylpyruvate <=> L-Phenylalanine. L-Phenylalanine + 2-Oxoglutarate <=> Phenylpyruvate + L-Glutamate (R00694, EC 2.6.1.1). Catalysed by aspartate aminotransferase: aspC_1 (HDEF_0100).
  L-Glutamate + L-Cysteine => gamma-L-Glutamyl-L-cysteine. ATP + L-Glutamate + L-Cysteine <=> ADP + Orthophosphate + gamma-L-Glutamyl-L-cysteine (R00894, EC 6.3.2.2). Catalysed by glutamate---cysteine ligase: gshA (HDEF_2331).
  trans,trans-Farnesyl diphosphate <=> di-trans,poly-cis-Undecaprenyl diphosphate. trans,trans-Farnesyl diphosphate + 8 Isopentenyl diphosphate <=> di-trans,poly-cis-Undecaprenyl diphosphate + 8 Diphosphate (R06447, EC 2.5.1.31). Catalysed by undecaprenyl diphosphate synthase: ispU (HDEF_0595).
  trans,trans-Farnesyl diphosphate <=> all-trans-Octaprenyl diphosphate. trans,trans-Farnesyl diphosphate + 5 Isopentenyl diphosphate <=> all-trans-Octaprenyl diphosphate + 5 Diphosphate (R09248, EC 2.5.1.90). Catalysed by octaprenyl-diphosphate synthase: ispB (HDEF_1760).
  Acyl-carrier protein + Malonyl-CoA <=> Malonyl-[acyl-carrier protein]. Malonyl-CoA + Acyl-carrier protein <=> CoA + Malonyl-[acyl-carrier protein] (R01626, EC 2.3.1.39). Catalysed by [acyl-carrier-protein] S-malonyltransferase: fabD (HDEF_0446).
  Acetyl-CoA <=> Malonyl-CoA. ATP + Acetyl-CoA + HCO3- <=> ADP + Orthophosphate + Malonyl-CoA (R00742, EC 6.4.1.2). Catalysed by acetyl-CoA carboxylase, biotin carboxylase subunit: accC (HDEF_0072); acetyl-CoA carboxylase carboxyl transferase subunit alpha: accA (HDEF_0208); acetyl-CoA carboxylase carboxyl transferase subunit beta: accD (HDEF_0784); acetyl-CoA carboxylase biotin carboxyl carrier protein: accB (HDEF_0073).
  Malonyl-CoA <=> Dodecanoyl-[acyl-carrier protein]. Malonyl-CoA + Acetyl-CoA <=> Dodecanoyl-[acyl-carrier protein] (R11671). Catalysed by 3-oxoacyl-[acyl-carrier protein] reductase: fabG (HDEF_0447); enoyl-[acyl-carrier protein] reductase I: fabI (HDEF_2100); [acyl-carrier-protein] S-malonyltransferase: fabD.
  L-Aspartate <=> Oxaloacetate. L-Aspartate + 2-Oxoglutarate <=> Oxaloacetate + L-Glutamate (R00355, EC 2.6.1.1). Catalysed by aspartate aminotransferase: aspC_1.
  Oxaloacetate <=> Phosphoenolpyruvate. ATP + Oxaloacetate <=> ADP + Phosphoenolpyruvate + CO2 (R00341, EC 4.1.1.49). Catalysed by phosphoenolpyruvate carboxykinase (ATP): pckA (HDEF_0382).
  Pyruvate <=> Phosphoenolpyruvate. ATP + Pyruvate <=> ADP + Phosphoenolpyruvate (R00200, EC 2.7.1.40). Catalysed by pyruvate kinase: pykF (HDEF_0803).
